# Polyketide sugar unit biosynthesis - Streptomyces sp. N50
KEGG pathway strk00523
Organism: Streptomyces sp. N50 (Prokaryotes > Bacteria > Actinomycetota > Streptomyces)
Projected from a reference pathway through KEGG orthologs, so not all of it need apply to this organism.
Only part of this genome's gene assignments is listed here.
Class: Metabolism > Metabolism of terpenoids and polyketides

## Reactions
  dTDP-4-dehydro-beta-L-rhamnose => dTDP-L-rhamnose. dTDP-L-rhamnose + NADP+ <=> dTDP-4-dehydro-beta-L-rhamnose + NADPH + H+ (R02777, EC 1.1.1.133). Catalysed by dTDP-4-dehydrorhamnose reductase: rfbD (R2B38_39800).

## Modules complete in this genome
  dTDP-L-Rha biosynthesis, Glc-1P => dTDP-L-Rha (M00793)
